A KEGG organism pathway
Organism: Caulobacter sp. ErkDOM-YI (Prokaryotes > Bacteria > Alphaproteobacteria > Caulobacter)
Genes are placed on KEGG's reference pathway by orthology. The organism may not use every step.
Only part of this genome's gene assignments is listed here.

[Reaction sequence 1 (genes listed for only part of it)]
(1) Glycine + Lipoylprotein => [Protein]-S8-aminomethyldihydrolipoyllysine + CO2. Reaction R03425.
(2) [Protein]-S8-aminomethyldihydrolipoyllysine + Tetrahydrofolate <=> Dihydrolipoylprotein + 5,10-Methylenetetrahydrofolate + Ammonia (R04125, EC 2.1.2.10). Catalysed by glycine cleavage system T protein (aminomethyltransferase): gcvT (ACN2C6_15595).
(3) Dihydrolipoylprotein <=> Lipoylprotein. Dihydrolipoylprotein + NAD+ <=> Lipoylprotein + NADH + H+ (R03815, EC 1.8.1.4). Catalysed by dihydrolipoyl dehydrogenase: lpdA (ACN2C6_07580), lpdA (ACN2C6_15430).
(4) From the substrate of step 2: Glycine + Tetrahydrofolate => Ammonia + 5,10-Methylenetetrahydrofolate. Glycine + Tetrahydrofolate + NAD+ <=> 5,10-Methylenetetrahydrofolate + Ammonia + CO2 + NADH + H+ (R01221, EC 1.4.1.27). Catalysed by dihydrolipoyl dehydrogenase: lpdA; glycine cleavage system T protein (aminomethyltransferase): gcvT.

[Further reactions]
- Enzyme N6-(dihydrolipoyl)lysine <=> Enzyme N6-(lipoyl)lysine. Enzyme N6-(dihydrolipoyl)lysine + NAD+ <=> Enzyme N6-(lipoyl)lysine + NADH + H+ (R07618, EC 1.8.1.4). Catalysed by dihydrolipoyl dehydrogenase: lpdA.
- [Dihydrolipoyllysine-residue succinyltransferase] S-glutaryldihydrolipoyllysine => Enzyme N6-(dihydrolipoyl)lysine + Glutaryl-CoA. Glutaryl-CoA + Enzyme N6-(dihydrolipoyl)lysine <=> CoA + [Dihydrolipoyllysine-residue succinyltransferase] S-glutaryldihydrolipoyllysine (R02571, EC 2.3.1.61). Catalysed by 2-oxoglutarate dehydrogenase E2 component (dihydrolipoamide succinyltransferase): odhB (ACN2C6_15455).
- [Dihydrolipoyllysine-residue succinyltransferase] S-succinyldihydrolipoyllysine => Succinyl-CoA + Enzyme N6-(dihydrolipoyl)lysine. Succinyl-CoA + Enzyme N6-(dihydrolipoyl)lysine <=> CoA + [Dihydrolipoyllysine-residue succinyltransferase] S-succinyldihydrolipoyllysine (R02570, EC 2.3.1.61). Catalysed by 2-oxoglutarate dehydrogenase E2 component (dihydrolipoamide succinyltransferase): odhB.

This pathway is Lipoic acid metabolism - Caulobacter sp. ErkDOM-YI.
KEGG pathway caue00785
Class: Metabolism > Metabolism of cofactors and vitamins
